One subsystem of L_lactis_NZ9000 (DriesClose/Validation-PaRMMoSaHN), a genome-scale metabolic model of an organism or community that the file does not name: 8 reactions and 8 genes.

reaction | equation | compartment | EC | gene rule | PMID
Acetoin:NAD+ oxidoreductase | NAD + ACTN ⇌ H+ + NADH + DTYL | cytosol | 1.1.1.304 | KDHFCO_01795 or KDHFCO_08510 | -
pyruvate:pyruvate acetaldehydetransferase (decarboxylating) | H+ + 2 Pyruvate → CO2 + ALCTT | cytosol | 2.2.1.6, 4.1.3.18 | KDHFCO_06685 and (KDHFCO_06690 or KDHFCO_06850 or KDHFCO_12040) | -
2-Acetolactate pyruvate-lyase (carboxylating) | ALCTT + TPP ⇌ Pyruvate + 2-Hydroxyethyl-ThPP | cytosol | 2.2.1.6, 4.1.3.18 | KDHFCO_06685 and (KDHFCO_06690 or KDHFCO_06850 or KDHFCO_12040) | -
pyruvate:thiamin diphosphate acetaldehydetransferase (decarboxylating) | H+ + Pyruvate + TPP → CO2 + 2-Hydroxyethyl-ThPP | cytosol | 2.2.1.6, 4.1.3.18 | KDHFCO_00395 and (KDHFCO_00400 or KDHFCO_06685) and (KDHFCO_06690 or KDHFCO_06850 or KDHFCO_12040) | -
(S)-2-Aceto-2-hydroxybutanoate pyruvate-lyase (carboxylating) | 2-Hydroxyethyl-ThPP + 2-Oxobutyrate ⇌ TPP + 2-Aceto-2-hydroxybutanoate | cytosol | 2.2.1.6, 4.1.3.18 | KDHFCO_06685 and (KDHFCO_06690 or KDHFCO_06850 or KDHFCO_12040) | -
(S)-2-Acetolactate pyruvate-lyase (carboxylating) | TPP + (2S)-2-hydroxy-2-methyl-3-oxobutanoate ⇌ Pyruvate + 2-Hydroxyethyl-ThPP | cytosol | 2.2.1.6, 4.1.3.18 | KDHFCO_06685 and (KDHFCO_06690 or KDHFCO_06850 or KDHFCO_12040) | -
pyruvate:2-oxobutanoate acetaldehydetransferase (decarboxylating) | H+ + Pyruvate + 2-Oxobutyrate → CO2 + 2-Aceto-2-hydroxybutanoate | cytosol | 2.2.1.6, 4.1.3.18 | KDHFCO_06685 and (KDHFCO_06690 or KDHFCO_06850 or KDHFCO_12040) | -
pyruvate:pyruvate acetaldehydetransferase (decarboxylating) | H+ + 2 Pyruvate → CO2 + (2S)-2-hydroxy-2-methyl-3-oxobutanoate | cytosol | 2.2.1.6, 4.1.3.18 | KDHFCO_06685 and (KDHFCO_06690 or KDHFCO_06850 or KDHFCO_12040) | -

Genes: KDHFCO_06685, KDHFCO_06690, KDHFCO_06850, KDHFCO_12040, KDHFCO_00395, KDHFCO_00400, KDHFCO_01795, KDHFCO_08510

Subsystem: pyruvate fermentation to (S)-acetoin